One subsystem of KBase model GCF_001593245.1, a genome-scale metabolic model of Aeromonas veronii: 9 reactions and 6 genes.
The model file names no subsystems; reactions are grouped by the subsystem or pathway that their identifiers have in BiGG, VMH, KEGG or MetaCyc, so a group may be only a fragment of its pathway.

- L-2-Amino-6-oxopimelate → H2O + H+ + tetrahydrodipicolinate in the cytosol. rxn03012 (EC 3.5.99.-), no gene assigned.
- H2O + Succinyl-CoA + tetrahydrodipicolinate ⇌ CoA + N-Succinyl-L-2-amino-6-oxopimelate in the cytosol. Succinyl-CoA:2,3,4,5-tetrahydropyridine-2,6-dicarboxylate N-succinyltransferase (EC 2.3.1.117), encoded by AMS64_RS18065.
- 2-Oxoglutarate + N-Succinyl-L-2,6-diaminopimelate ⇌ L-Glutamate + N-Succinyl-L-2-amino-6-oxopimelate in the cytosol. N-Succinyl-L-2,6-diaminoheptanedioate:2-oxoglutarate amino-transferase (EC 2.6.1.17), encoded by AMS64_RS06655.
- H2O + N-Succinyl-L-2,6-diaminopimelate ⇌ Succinate + LL-2,6-Diaminopimelate in the cytosol. N-Succinyl-LL-2,6-diaminoheptanedioate amidohydrolase (EC 3.5.1.18), encoded by AMS64_RS16315.
- LL-2,6-Diaminopimelate ⇌ meso-2,6-Diaminopimelate in the cytosol. LL-2,6-Diaminoheptanedioate 2-epimerase (EC 5.1.1.7), encoded by AMS64_RS02720.
- ATP + meso-2,6-Diaminopimelate + UDP-N-acetylmuramoyl-L-alanyl-D-glutamate → ADP + Phosphate + H+ + UDP-N-acetylmuramoyl-L-alanyl-D-gamma-glutamyl-meso-2-6-diaminopimelate in the cytosol. UDP-N-acetylmuramoyl-L-alanyl-D-glutamate:(L)-meso-2,6-diaminoheptanedioate gamma-ligase (ADP-forming) (EC 6.3.2.13), encoded by AMS64_RS03245.
- ATP + Ala-Ala + UDP-N-acetylmuramoyl-L-alanyl-D-gamma-glutamyl-meso-2-6-diaminopimelate → ADP + Phosphate + H+ + UDP-N-acetylmuramoyl-L-alanyl-D-glutamyl-6-carboxy-L-lysyl-D-alanyl- D-alanine in the cytosol. UDP-N-acetylmuramoyl-L-alanyl-D-glutamyl-meso-2,6-diaminoheptanedioate:D-alanyl-D-alanine ligase(ADP-forming) (EC 6.3.2.10, 6.3.2.15), no gene assigned.
- H+ + meso-2,6-Diaminopimelate → CO2 + L-Lysine in the cytosol. meso-2,6-diaminoheptanedioate carboxy-lyase (L-lysine-forming) (EC 4.1.1.20), encoded by AMS64_RS02715.
- NADPH + H+ + Dihydrodipicolinate → NADP + tetrahydrodipicolinate in the cytosol. 2,3,4,5-Tetrahydrodipicolinate:NADP+ oxidoreductase (EC 1.3.1.26), no gene assigned.

Genes: AMS64_RS02720, AMS64_RS03245, AMS64_RS02715, AMS64_RS06655, AMS64_RS18065, AMS64_RS16315

Subsystem: Lysine biosynthesis